De Novo Triacylglycerol Biosynthesis TG(18:1(9Z)/20:3(8Z,11Z,14Z)/22:0) (SMP0090564, PW091584)

Organism: Rattus norvegicus
Category: Metabolic

Summary
A triglyceride (TG, triacylglycerol, TAG, or triacylglyceride) is an ester derived from glycerol and three fatty acids. Triglycerides are the main constituents of body fat in humans and other animals, as well as vegetable fat. They are also present in the blood to enable the bidirectional transference of adipose fat and blood glucose from the liver, and are a major component of human skin oils (Wikipedia). De novo biosynthesis of triglycerides is also known as the phosphatidic acid pathway, and it is mainly associated with the liver and adipose tissue. All membrane-localized enzymes are coloured dark green in the image. First, dihydroxyacetone phosphate (or glycerone phosphate) from glycolysis is used by the cytosolic enzyme glycerol-3-phosphate dehydrogenase [NAD(+)] to synthesize sn-glycerol 3-phosphate. Second, the mitochondrial outer membrane enzyme glycerol-3-phosphate acyltransferase esterifies an acyl-group to the sn-1 position of sn-glycerol 3-phosphate to form 1-acyl-sn-glycerol 3-phosphate (lysophosphatidic acid or LPA). The next three steps are localized to the endoplasmic reticulum membrane. The enzyme 1-acyl-sn-glycerol-3-phosphate acyltransferase converts LPA into phosphatidic acid (1,2-diacyl-sn-glycerol 3-phosphate) by esterifying an acyl-group to the sn-2 position of the glycerol backbone. Next, magnesium-dependent phosphatidate phosphatase catalyzes the conversion of phosphatidic acid into diacylglycerol. Last, the enzyme diacylglycerol O-acyltransferase synthesizes triacylglycerol from diacylglycerol and a fatty acyl-CoA.

Steps
1. NADH + Dihydroxyacetone phosphate + Hydrogen Ion => NAD + Glycerol 3-phosphate; enzyme: Glycerol-3-phosphate dehydrogenase [NAD(+)], cytoplasmic (Gpd1l)
2. Oleoyl-CoA + Glycerol 3-phosphate => Coenzyme A + LPA(18:1(9Z)/0:0); enzyme: Glycerol-3-phosphate acyltransferase 2, mitochondrial (Gpat2)
3. Transport: LPA(18:1(9Z)/0:0) [Mitochondrial Outer Membrane] => LPA(18:1(9Z)/0:0) [Endoplasmic Reticulum Membrane]
4. LPA(18:1(9Z)/0:0) + Dihomo-gamma-Linolenoyl-CoA => Coenzyme A + PA(18:1(9Z)/20:3(8Z,11Z,14Z)); enzyme: 1-acylglycerol-3-phosphate O-acyltransferase 1
5. Water + PA(18:1(9Z)/20:3(8Z,11Z,14Z)) => DG(18:1(9Z)/20:3(8Z,11Z,14Z)/0:0) + Phosphate; enzyme: Lipin 2
6. DG(18:1(9Z)/20:3(8Z,11Z,14Z)/0:0) + Docosanoyl-CoA => Coenzyme A + TG(18:1(9Z)/20:3(8Z,11Z,14Z)/22:0); enzyme: Diacylglycerol O-acyltransferase (Dgat1)

Linked pathways
Glycolysis via Dihydroxyacetone phosphate

Proteins
Glycerol-3-phosphate dehydrogenase [NAD(+)] (Gpd1l, D3ZAP9); Glycerol-3-phosphate acyltransferase 2, mitochondrial (Gpat2, D3ZI76); 1-acylglycerol-3-phosphate O-acyltransferase 1; Lipin 2; Diacylglycerol O-acyltransferase 1 (Dgat1, Q9ERM3)

Metabolites
Coenzyme A; DG(18:1(9Z)/20:3(8Z,11Z,14Z)/0:0); Dihomo-gamma-Linolenoyl-CoA; Dihydroxyacetone phosphate; Docosanoyl-CoA; Glycerol 3-phosphate; Hydrogen Ion; LPA(18:1(9Z)/0:0); NAD; NADH; Oleoyl-CoA; PA(18:1(9Z)/20:3(8Z,11Z,14Z)); Phosphate; TG(18:1(9Z)/20:3(8Z,11Z,14Z)/22:0); Water